Cardiolipin Biosynthesis CL(a-13:0/15:0/i-15:0/i-19:0) (SMP0311333)

Organism: Mus musculus
Category: Metabolite Pathway / Metabolic

Summary
Cardiolipin (CL) is an important component of the inner mitochondrial membrane where it constitutes about 20% of the total lipid composition. It is essential for the optimal function of numerous enzymes that are involved in mitochondrial energy metabolism (Wikipedia). Cardiolipin biosynthesis occurs mainly in the mitochondria, but there also exists an alternative synthesis route for CDP-diacylglycerol that takes place in the endoplasmic reticulum. This second route may supplement this pathway. All membrane-localized enzymes are coloured dark green in the image. First, dihydroxyacetone phosphate (or glycerone phosphate) from glycolysis is used by the cytosolic enzyme glycerol-3-phosphate dehydrogenase [NAD(+)] to synthesize sn-glycerol 3-phosphate. Second, the mitochondrial outer membrane enzyme glycerol-3-phosphate acyltransferase esterifies an acyl-group to the sn-1 position of sn-glycerol 3-phosphate to form 1-acyl-sn-glycerol 3-phosphate (lysophosphatidic acid or LPA). Third, the enzyme 1-acyl-sn-glycerol-3-phosphate acyltransferase converts LPA into phosphatidic acid (PA or 1,2-diacyl-sn-glycerol 3-phosphate) by esterifying an acyl-group to the sn-2 position of the glycerol backbone. PA is then transferred to the inner mitochondrial membrane to continue cardiolipin synthesis. Fourth, magnesium-dependent phosphatidate cytidylyltransferase catalyzes the conversion of PA into CDP-diacylglycerol. Fifth, CDP-diacylglycerol--glycerol-3-phosphate 3-phosphatidyltransferase synthesizes phosphatidylglycerophosphate (PGP). Sixth, phosphatidylglycerophosphatase and protein-tyrosine phosphatase dephosphorylates PGP to form phosphatidylglycerol (PG). Last, cardiolipin synthase catalyzes the synthesis of cardiolipin by transferring a phosphatidyl group from a second CDP-diacylglycerol to PG. It requires a divalent metal cation cofactor.

References
PMID 3027100, PMID 3755721, PMID 3015943, PMID 1721057, PMID 16682971, PMID 16141072